AGORA2 Staphylococcus aureus subsp aureus IS 88: Histidine metabolism
Organism: Staphylococcus aureus subsp aureus IS 88
17 reactions and 17 genes.

reaction | equation | compartment | EC | gene rule | PMID
ATPPRT: ATP phosphoribosyltransferase | ATP + 5-Phospho-alpha-D-ribose 1-diphosphate → Diphosphate + 1-(5-Phosphoribosyl)-ATP | cytosol | 2.4.2.17 | 904778.3.2522_2.peg or 904778.3.2523_1.peg | -
PRATPP: phosphoribosyl-ATP pyrophosphatase | H2O + 1-(5-Phosphoribosyl)-ATP → H+ + Diphosphate + 1-(5-Phosphoribosyl)-AMP | cytosol | 3.6.1.31 | 904778.3.2530_5_4.peg | -
PRAMPC: phosphoribosyl-AMP cyclohydrolase | H2O + 1-(5-Phosphoribosyl)-AMP → 1-(5-Phosphoribosyl)-5-[(5-phosphoribosylamino)methylideneamino]imidazole-4-carboxamide | cytosol | 3.5.4.19 | 904778.3.2530_5_4.peg | -
PRMICI: 1-(5-phosphoribosyl)-5-[(5-phosphoribosylamino)methylideneamino)imidazole-4-carboxamide isomerase | 1-(5-Phosphoribosyl)-5-[(5-phosphoribosylamino)methylideneamino]imidazole-4-carboxamide ⇌ 5-[(5-phospho-1-deoxyribulos-1-ylamino)methylideneamino]-1-(5-phosphoribosyl)imidazole-4-carboxamide | cytosol | 5.3.1.16 | 904778.3.2528_6.peg | -
IG3PS: Imidazole-glycerol-3-phosphate synthase | L-glutamine + 5-[(5-phospho-1-deoxyribulos-1-ylamino)methylideneamino]-1-(5-phosphoribosyl)imidazole-4-carboxamide → 5-Amino-1-(5-Phospho-D-ribosyl)imidazole-4-carboxamide + D-erythro-1-(Imidazol-4-yl)glycerol 3-phosphate + L-glutamate + H+ | cytosol | 2.4.2.- | 904778.3.2527_7.peg | -
IGPDH: imidazoleglycerol-phosphate dehydratase | D-erythro-1-(Imidazol-4-yl)glycerol 3-phosphate → H2O + 3-(Imidazol-4-yl)-2-oxopropyl phosphate | cytosol | 4.2.1.19 | 904778.3.2526_8.peg | -
HSTPTr: Histidinol-phosphate aminotransferase (EC 2.6.1.9) | 2-Oxoglutarate + L-Histidinol phosphate ⇌ L-glutamate + 3-(Imidazol-4-yl)-2-oxopropyl phosphate | cytosol | 2.6.1.9 | IS88_RS17475 and IS88_RS16830 | -
HISTP: histidinol-phosphatase | H2O + L-Histidinol phosphate → L-Histidinol + phosphate | cytosol | 3.1.3.15 | - | -
HISTD: histidinol dehydrogenase | H2O + L-Histidinol + 2 NAD+ → 3 H+ + L-histidine + 2 NADH | cytosol | 1.1.1.23 | 904778.3.2524_15.peg | -
HISD: Histidase | L-histidine → Ammonium + Urocanate | cytosol | 4.3.1.3 | IS88_RS16605 | -
URCN: Urocanase | H2O + Urocanate → 4-Imidazolone-5-propanoate | cytosol | 4.2.1.49 | IS88_RS16245 | -
IZPN: Imidazolonepropionase | 4-Imidazolone-5-propanoate + H2O → N-Formimidoyl-L-glutamate + H+ | cytosol | 3.5.2.7 | IS88_RS16240 | -
FGLU: formimidoylglutamase | N-Formimidoyl-L-glutamate + H2O + H+ → Formamide + L-glutamate | cytosol | 3.5.3.8 | IS88_RS16260 | -
HISTDOX: L-histidinol:NAD+ oxidoreductase | L-Histidinol + NAD+ ⇌ H+ + L-Histidinal + NADH | cytosol | - | IS88_RS16825 | -
HISTLOX: L-histidinal:NAD+ oxidoreductase | H2O + L-Histidinal + NAD+ → 2 H+ + L-histidine + NADH | cytosol | - | IS88_RS16825 | -
IMACTD: Imidazole Acetaldeyde Dehydrogenase | H2O + imidazole-4-acetaldehyde + NAD+ → 2 H+ + imidazol-4-ylacetate + NADH | cytosol | 1.2.1.3 | IS88_RS15695 or IS88_RS06265 | -
INHINDH: iad[c] amidohydrolase | H2O + Indole-3-acetamide → indole-3-acetate + Ammonium | cytosol | 3.5.1.4 | IS88_RS15870 | -

Genes: 904778.3.2522_2.peg, 904778.3.2523_1.peg, IS88_RS16260, IS88_RS16605, 904778.3.2524_15.peg, IS88_RS16825, IS88_RS17475, IS88_RS16830, 904778.3.2527_7.peg, 904778.3.2526_8.peg, IS88_RS15695, IS88_RS06265, IS88_RS15870, IS88_RS16240, 904778.3.2530_5_4.peg, 904778.3.2528_6.peg, IS88_RS16245